Organism: Mus musculus
Category: Metabolic
Propagated by homology from PW043151

Reactions among these elements:
1. Dihydroxyacetone phosphate + NADH => Glycerol 3-phosphate + NAD; catalysed by Glycerol-3-phosphate dehydrogenase [NAD(+)], cytoplasmic (Gpd1)
2. Isodocosanoyl-CoA + Glycerol 3-phosphate => Coenzyme A + LysoPA(i-22:0/0:0); catalysed by Glycerol-3-phosphate acyltransferase (Gpam)
3. LysoPA(i-22:0/0:0) + Isoheptadecanoyl-CoA => Coenzyme A + PA(i-22:0/i-17:0); catalysed by 1-Acyl-sn-glycerol-3-phosphate acyltransferase (Agpat2)
4. PA(i-22:0/i-17:0) + Water => DG(i-22:0/i-17:0/0:0) + Phosphate; catalysed by Phosphatidate phosphatase (Lpin1)
5. DG(i-22:0/i-17:0/0:0) + Lauroyl-CoA => TG(i-22:0/i-17:0/12:0) + Coenzyme A; catalysed by Diacylglycerol O-acyltransferase

Proteins:
Glycerol-3-phosphate dehydrogenase [NAD(+)], cytoplasmic (Gpd1, P13707)

Metabolites:
Coenzyme A; DG(i-22:0/i-17:0/0:0); Dihydroxyacetone phosphate; Glycerol 3-phosphate; Hydrogen Ion; Isodocosanoyl-CoA; Isoheptadecanoyl-CoA; Lauroyl-CoA; LysoPA(i-22:0/0:0); NAD; NADH; PA(i-22:0/i-17:0); Phosphate; TG(i-22:0/i-17:0/12:0); Water

Summary:
A triglyceride (TG, triacylglycerol, TAG, or triacylglyceride) is an ester derived from glycerol and three fatty acids. Triglycerides are the main constituents of body fat in humans and other animals, as well as vegetable fat. They are also present in the blood to enable the bidirectional transference of adipose fat and blood glucose from the liver, and are a major component of human skin oils. (Wikipedia) De novo biosynthesis of triglycerides is also known as the phosphatidic acid pathway, and it is mainly associated with the liver and adipose tissue. All membrane-localized enzymes are coloured dark green in the image. First, dihydroxyacetone phosphate (or glycerone phosphate) from glycolysis is used by the cytosolic enzyme glycerol-3-phosphate dehydrogenase [NAD(+)] to synthesize sn-glycerol 3-phosphate. Second, the mitochondrial outer membrane enzyme glycerol-3-phosphate acyltransferase esterifies an acyl-group to the sn-1 position of sn-glycerol 3-phosphate to form 1-acyl-sn-glycerol 3-phosphate (lysophosphatidic acid or LPA). The next three steps are localized to the endoplasmic reticulum membrane. The enzyme 1-acyl-sn-glycerol-3-phosphate acyltransferase converts LPA into phosphatidic acid (1,2-diacyl-sn-glycerol 3-phosphate) by esterifying an acyl-group to the sn-2 position of the glycerol backbone. Next, magnesium-dependent phosphatidate phosphatase catalyzes the conversion of phosphatidic acid into diacylglycerol. Last, the enzyme diacylglycerol O-acyltransferase synthesizes triacylglycerol from diacylglycerol and a fatty acyl-CoA.

Pathway: De Novo Triacylglycerol Biosynthesis TG(i-22:0/i-17:0/12:0) (PW150919)